One subsystem of SRR9274978.asm1 (Gibbons-Lab/2021_microbiome_course_data), a genome-scale metabolic model of an organism or community that the file does not name: 3 reactions and 2 genes.
The model file names no subsystems; reactions are grouped by the subsystem or pathway that their identifiers have in BiGG, VMH, KEGG or MetaCyc, so a group may be only a fragment of its pathway.

1. Phosphoribosylformylglycinamidine synthase, EC 6.3.5.3
   ATP + N2-Formyl-N1-(5-phospho-D-ribosyl)glycinamide + L-Glutamine + H2O → ADP + 2-(Formamido)-N1-(5-phospho-D-ribosyl)acetamidine + L-Glutamate + 2 H+ + Phosphate  (cytosol)
   Genes: k141_108_174
   Rhea 17129, 17130; MetaNetX MNXR138721

2. Phosphoribosylaminoimidazole synthetase, EC 6.3.3.1
   ATP + 2-(Formamido)-N1-(5-phospho-D-ribosyl)acetamidine → ADP + 5-amino-1-(5-phospho-D-ribosyl)imidazole + H+ + Phosphate  (cytosol)
   Genes: k141_108_170
   Rhea 23032, 23033; MetaNetX MNXR138720

3. Uricase, EC 1.7.3.3
   2 H2O + O2 + Urate → Allantoin + CO2 + Hydrogen peroxide  (cytosol)
   Rhea 30651, 30652; MetaNetX MNXR105159

Genes: k141_108_170, k141_108_174

Subsystem: Nucleotides and nucleic acids